glcAnaerobicNH4_2 (SBRG/MetPath): tRNA Charging
Organism: Escherichia coli str. K-12 substr. MG1655
22 reactions and 24 genes.

1. Alanyl-tRNA synthetase, EC 6.1.1.7
   L-Alanine + ATP + TRNA(Ala) → L-Alanyl-tRNA(Ala) + AMP + Diphosphate  (cytosol)
   Genes: alaS [b2697]

2. Arginyl-tRNA synthetase, EC 6.1.1.19
   L-Arginine + ATP + TRNA(Arg) → AMP + L-Arginyl-tRNA(Arg) + Diphosphate  (cytosol)
   Genes: argS [b1876]

3. Asparaginyl-tRNA synthetase, EC 6.1.1.22
   L-Asparagine + ATP + TRNA(Asn) → AMP + L-Asparaginyl-tRNA(Asn) + Diphosphate  (cytosol)
   Genes: asnS [b0930]

4. Aspartyl-tRNA synthetase, EC 6.1.1.12, 6.1.1.23
   L-Aspartate + ATP + TRNA(Asp) → AMP + L-Aspartyl-tRNA(Asp) + Diphosphate  (cytosol)
   Genes: aspS [b1866]

5. Cysteinyl-tRNA synthetase, EC 6.1.1.15, 6.1.1.16
   ATP + L-Cysteine + TRNA(Cys) → AMP + L-Cysteinyl-tRNA(Cys) + Diphosphate  (cytosol)
   Genes: cysS [b0526]

6. Glutaminyl-tRNA synthetase, EC 6.1.1.18
   ATP + L-Glutamine + TRNA(Gln) → AMP + L-Glutaminyl-tRNA(Gln) + Diphosphate  (cytosol)
   Genes: glnS [b0680]

7. Glycyl-tRNA synthetase, EC 6.1.1.14
   ATP + Glycine + TRNA(Gly) → AMP + Glycyl-tRNA(Gly) + Diphosphate  (cytosol)
   Genes: glyS [b3559] and glyQ [b3560]

8. Histidyl-tRNA synthetase, EC 6.1.1.21
   ATP + L-Histidine + TRNA(His) → AMP + L-Histidyl-tRNA(His) + Diphosphate  (cytosol)
   Genes: hisS [b2514]

9. Isoleucyl-tRNA synthetase, EC 6.1.1.5
   ATP + L-Isoleucine + TRNA(Ile) → AMP + L-Isoleucyl-tRNA(Ile) + Diphosphate  (cytosol)
   Genes: ileS [b0026]

10. Leucyl-tRNA synthetase, EC 6.1.1.4
   ATP + L-Leucine + TRNA(Leu) → AMP + L-Leucyl-tRNA(Leu) + Diphosphate  (cytosol)
   Genes: leuS [b0642]

11. Lysyl-tRNA synthetase, EC 6.1.1.6
   ATP + L-Lysine + TRNA(Lys) → AMP + L-Lysine-tRNA (Lys) + Diphosphate  (cytosol)
   Genes: lysU [b4129] or lysS [b2890]

12. Methionyl-tRNA synthetase, EC 6.1.1.10
   ATP + L-Methionine + TRNA(Met) → AMP + L-Methionyl-tRNA (Met) + Diphosphate  (cytosol)
   Genes: metG [b2114]

13. Methionyl-tRNA formyltransferase, EC 2.1.2.9
   10-Formyltetrahydrofolate + L-Methionyl-tRNA (Met) → N-Formylmethionyl-tRNA + H+ + 5,6,7,8-Tetrahydrofolate  (cytosol)
   Genes: fmt [b3288]

14. Phenylalanyl-tRNA synthetase, EC 6.1.1.20
   ATP + L-Phenylalanine + TRNA(Phe) → AMP + L-Phenylalanyl-tRNA(Phe) + Diphosphate  (cytosol)
   Genes: pheT [b1713] and pheS [b1714]

15. Prolyl-tRNA synthetase, EC 6.1.1.15
   ATP + L-Proline + TRNA(Pro) → AMP + Diphosphate + L-Prolyl-tRNA(Pro)  (cytosol)
   Genes: proS [b0194]

16. Seryl-tRNA synthetase, EC 6.1.1.11
   ATP + L-Serine + TRNA(Ser) → AMP + Diphosphate + L-Seryl-tRNA(Ser)  (cytosol)
   Genes: serS [b0893]

17. Seryl-tRNA synthetase (selenocystein), EC 6.1.1.11
   ATP + L-Serine + TRNA(SeCys) → AMP + Diphosphate + L-Seryl-tRNA(Sec)  (cytosol)
   Genes: serS [b0893]

18. Selenocysteine synthase, EC 2.9.1.1
   Selenophosphate + L-Seryl-tRNA(Sec) → H+ + Phosphate + L-Selenocysteinyl-tRNA(Sec)  (cytosol)
   Genes: selA [b3591]

19. Threonyl-tRNA synthetase, EC 6.1.1.3
   ATP + L-Threonine + TRNA(Thr) → AMP + Diphosphate + L-Threonyl-tRNA(Thr)  (cytosol)
   Genes: thrS [b1719]

20. Tryptophanyl-tRNA synthetase, EC 6.1.1.2
   ATP + TRNA(Trp) + L-Tryptophan → AMP + Diphosphate + L-Tryptophanyl-tRNA(Trp)  (cytosol)
   Genes: trpS [b3384]

21. Tyrosyl-tRNA synthetase, EC 6.1.1.1
   ATP + TRNA(Tyr) + L-Tyrosine → AMP + Diphosphate + L-Tyrosyl-tRNA(Tyr)  (cytosol)
   Genes: tyrS [b1637]

22. Valyl-tRNA synthetase, EC 6.1.1.9
   ATP + TRNA(Val) + L-Valine → AMP + Diphosphate + L-Valyl-tRNA(Val)  (cytosol)
   Genes: valS [b4258]

Genes: alaS, argS, asnS, aspS, cysS, fmt, glnS, glyS, glyQ, hisS, ileS, leuS, lysU, lysS, metG, pheT, pheS, proS, selA, serS, thrS, trpS, tyrS, valS